One subsystem of AGORA2 Streptococcus pneumoniae GA07643, a genome-scale metabolic model of Streptococcus pneumoniae GA07643, version 2.01: 3 reactions and 2 genes.

reaction | equation | compartment | EC | gene rule | PMID
Dimethylallyltranstransferase | Dimethylallyl diphosphate + Isopentenyl diphosphate → Geranyl diphosphate + Diphosphate | cytosol | 2.5.1.1 | SPAR14_RS08740 and unknown genes | -
Geranyltranstransferase | Geranyl diphosphate + Isopentenyl diphosphate → Farnesyl diphosphate + Diphosphate | cytosol | 2.5.1.10 | unknown genes and SPAR14_RS08740 and unknown gene | -
Farnesyltranstransferase (Trans, Trans, Cis-Geranylgeranyl Diphosphate-Generating) | Farnesyl diphosphate + Isopentenyl diphosphate → Diphosphate + trans,trans,cis-Geranylgeranyl diphosphate | cytosol | 2.5.1.- | SPAR14_RS04330 | -

Subsystem: Cholesterol metabolism